One subsystem of Mada106 (Talon-Jost/SynCom), a genome-scale metabolic model of an organism or community that the file does not name: 6 reactions and 5 genes.

reaction | equation | compartment | EC | gene rule | PMID
alpha,alpha-Trehalose glucohydrolase | H2O + TRHL -> 2 D-Glucose | cytosol | 3.2.1.28 | gnl_DSMZ_unitig_0_quiver_consensus_1699528_1701270 | -
ATP:D-glucose 6-phosphotransferase | D-Glucose + ATP -> H+ + ADP + D-glucose-6-phosphate | cytosol | 2.7.1.1, 2.7.1.2 | gnl_DSMZ_unitig_0_quiver_consensus_1349361_1350293 or gnl_DSMZ_unitig_0_quiver_consensus_1350302_1351264 or gnl_DSMZ_unitig_0_quiver_consensus_1507176_1506424 or gnl_DSMZ_unitig_0_quiver_consensus_1870085_1870753 | -
R06103 | H2O + TRHL -> 2 ALPHA-D-GLUCOSE | cytosol | 3.2.1.28 | gnl_DSMZ_unitig_0_quiver_consensus_1699528_1701270 | -
ATP:alpha-D-glucose 6-phosphotransferase | ATP + ALPHA-D-GLUCOSE -> H+ + ADP + 6-O-phosphonato-alpha-D-glucopyranose | cytosol | 2.7.1.1, 2.7.1.2 | gnl_DSMZ_unitig_0_quiver_consensus_1349361_1350293 or gnl_DSMZ_unitig_0_quiver_consensus_1350302_1351264 or gnl_DSMZ_unitig_0_quiver_consensus_1507176_1506424 or gnl_DSMZ_unitig_0_quiver_consensus_1870085_1870753 | -
Trehalase | H2O + TRHL -> 2 beta-D-Glucose | cytosol | 3.2.1.28 | gnl_DSMZ_unitig_0_quiver_consensus_1699528_1701270 | -
ATP:beta-D-glucose 6-phosphotransferase | beta-D-Glucose + ATP -> H+ + ADP + beta-D-Glucose 6-phosphate | cytosol | 2.7.1.1, 2.7.1.2 | gnl_DSMZ_unitig_0_quiver_consensus_1349361_1350293 or gnl_DSMZ_unitig_0_quiver_consensus_1350302_1351264 or gnl_DSMZ_unitig_0_quiver_consensus_1507176_1506424 or gnl_DSMZ_unitig_0_quiver_consensus_1870085_1870753 | -

Subsystem: trehalose degradation II (cytosolic)